AGORA2 Escherichia coli DEC8B: Phenylpropanoid biosynthesis
Organism: Escherichia coli DEC8B
4 reactions and 2 genes.

- Coniferaldehyde + H2O + NADP+ <=> Ferulate + 2 H+ + NADPH in the cytosol. Coniferyl aldehyde:NADP oxidoreductase, encoded by WP_000173200.1 or ECDEC8B_RS18100.
- Coniferaldehyde + H2O + NAD+ <=> Ferulate + 2 H+ + NADH in the cytosol. Coniferyl aldehyde:NAD oxidoreductase, encoded by WP_000173200.1 or ECDEC8B_RS18100.
- H2O + NADP+ + Sinapaldehyde <=> 2 H+ + NADPH + Sinapate in the cytosol. sinapoyl aldehyde:NADP oxidoreductase, encoded by ECDEC8B_RS18100 or WP_000173200.1.
- H2O + NAD+ + Sinapaldehyde <=> 2 H+ + NADH + Sinapate in the cytosol. sinapoyl aldehyde:NAD oxidoreductase, encoded by ECDEC8B_RS18100 or WP_000173200.1.

Genes: WP_000173200.1, ECDEC8B_RS18100